One subsystem of KBase model GCF_000243155.2, a genome-scale metabolic model of Desulfitobacterium dehalogenans ATCC 51507: 21 reactions and 27 genes.
The model file names no subsystems; reactions are grouped by the subsystem or pathway that their identifiers have in BiGG, VMH, KEGG or MetaCyc, so a group may be only a fragment of its pathway.

reaction | equation | compartment | EC | gene rule | PMID
ATP:L-aspartate 4-phosphotransferase | ATP + L-Aspartate ⇌ ADP + 4-Phospho-L-aspartate | cytosol | 2.7.2.4 | DESDE_RS13155 and DESDE_RS14850 | -
L-Aspartate-4-semialdehyde:NADP+ oxidoreductase (phosphorylating) | NADPH + H+ + 4-Phospho-L-aspartate → NADP + Phosphate + L-Aspartate4-semialdehyde | cytosol | 1.2.1.11 | DESDE_RS14855 | -
L-Homoserine:NAD+ oxidoreductase | NAD + L-Homoserine ⇌ NADH + H+ + L-Aspartate4-semialdehyde | cytosol | 1.1.1.3 | DESDE_RS09610 and DESDE_RS06365 | -
L-Homoserine:NADP+ oxidoreductase | NADP + L-Homoserine ⇌ NADPH + H+ + L-Aspartate4-semialdehyde | cytosol | 1.1.1.3 | DESDE_RS09610 and DESDE_RS06365 | -
ATP:(R)-glycerate 3-phosphotransferase | ATP + Glycerate ⇌ ADP + H+ + 3-Phosphoglycerate | cytosol | 2.7.1.31 | DESDE_RS13380 | -
3-Phospho-D-glycerate:NAD+ 2-oxidoreductase | NAD + 3-Phosphoglycerate ⇌ NADH + H+ + 3-Phosphonooxypyruvate | cytosol | 1.1.1.95 | DESDE_RS19110 | -
3-Phosphoserine:2-oxoglutarate aminotransferase | 2-Oxoglutarate + phosphoserine ⇌ L-Glutamate + 3-Phosphonooxypyruvate | cytosol | 2.6.1.52 | DESDE_RS19115 | -
D-Glycerate:NADP+ 2-oxidoreductase | NADP + Glycerate ⇌ NADPH + H+ + Hydroxypyruvate | cytosol | 1.1.1.79, 1.1.1.81 | DESDE_RS06230 and DESDE_RS11085 | -
L-Serine:pyruvate aminotransferase | Pyruvate + L-Serine ⇌ L-Alanine + Hydroxypyruvate | cytosol | 2.6.1.51 | DESDE_RS09290 | -
D-Glycerate:NAD+ 2-oxidoreductase | NAD + Glycerate ⇌ NADH + H+ + Hydroxypyruvate | cytosol | 1.1.1.26, 1.1.1.29, 1.1.1.81 | DESDE_RS06230 and DESDE_RS11085 | -
ATP:L-homoserine O-phosphotransferase | ATP + L-Homoserine ⇌ ADP + H+ + O-Phospho-L-homoserine | cytosol | 2.7.1.39 | DESDE_RS09605 | -
O-phospho-L-homoserine phosphate-lyase (adding water;L-threonine-forming) | H2O + O-Phospho-L-homoserine → Phosphate + L-Threonine | cytosol | 4.2.3.1, 4.2.99.2 | DESDE_RS12245 | -
L-threonine ammonia-lyase (2-oxobutanoate-forming) | L-Threonine → NH3 + 2-Oxobutyrate | cytosol | 4.3.1.19 | DESDE_RS04815 or DESDE_RS04500 | -
L-threonine acetaldehyde-lyase (glycine-forming) | L-Threonine ⇌ Glycine + Acetaldehyde | cytosol | 4.1.2.5 | DESDE_RS04825 | -
5,10-Methylenetetrahydrofolate:glycine hydroxymethyltransferase | H2O + Glycine + 5-10-Methylenetetrahydrofolate ⇌ L-Serine + Tetrahydrofolate | cytosol | 2.1.2.1 | DESDE_RS20135 | -
L-serine ammonia-lyase | L-Serine → NH3 + Pyruvate | cytosol | 4.2.1.13, 4.3.1.17, 4.3.1.19 | DESDE_RS15975 and DESDE_RS15970 | -
L-serine hydro-lyase [adding 1-C-(indol-3-yl)glycerol 3-phosphate; L-tryptophan and glyceraldehyde-3-phosphate-forming] | L-Serine + Indoleglycerol phosphate → H2O + L-Tryptophan + Glyceraldehyde3-phosphate | cytosol | 4.2.1.20 | DESDE_RS18195 and DESDE_RS18190 | -
S-aminomethyldihydrolipoylprotein:(6S)-tetrahydrofolate aminomethyltransferase (ammonia-forming) | Tetrahydrofolate + S-Aminomethyldihydrolipoylprotein → NH3 + 5-10-Methylenetetrahydrofolate + Dihydrolipolprotein | cytosol | 2.1.2.10 | DESDE_RS16560 and DESDE_RS16555 | -
dihydrolipoylprotein:NAD+ oxidoreductase | NAD + Dihydrolipolprotein ⇌ NADH + H+ + Lipoylprotein | cytosol | 1.8.1.4 | DESDE_RS16785 or DESDE_RS16555 or (DESDE_RS16550 and DESDE_RS16545 and DESDE_RS16555) | -
glycine:lipoylprotein oxidoreductase (decarboxylating and acceptor-aminomethylating) | Glycine + H+ + Lipoylprotein → CO2 + S-Aminomethyldihydrolipoylprotein | cytosol | 1.4.4.2 | DESDE_RS16545 or DESDE_RS16550 | -
D-serine ammonia-lyase | D-Serine → NH3 + Pyruvate | cytosol | 4.3.1.18 | DESDE_RS11405 | -

Genes: DESDE_RS15975, DESDE_RS15970, DESDE_RS16785, DESDE_RS16555, DESDE_RS16550, DESDE_RS16545, DESDE_RS13155, DESDE_RS14850, DESDE_RS13380, DESDE_RS20135, DESDE_RS09610, DESDE_RS06365, DESDE_RS14855, DESDE_RS04815, DESDE_RS04500, DESDE_RS06230, DESDE_RS11085, DESDE_RS09290, DESDE_RS09605, DESDE_RS12245, DESDE_RS19110, DESDE_RS16560, DESDE_RS11405, DESDE_RS04825, DESDE_RS18195, DESDE_RS18190, DESDE_RS19115

Subsystem: Glycine, serine and threonine metabolism